386585.154 (emmamglass/ProbioticsAndWomensHealth): genome-scale metabolic model of Escherichia coli O157:H7 str. Sakai
File 386585.154.sbml in the GitHub repository emmamglass/ProbioticsAndWomensHealth.

The model has 1483 reactions, 1478 metabolites and 1588 genes. Metabolites by compartment: cytosol 1432, extracellular 46.
The model file names no subsystems; reactions are grouped by the subsystem or pathway that their identifiers have in BiGG, VMH, KEGG or MetaCyc, so a group may be only a fragment of its pathway.

Subsystems (reactions, genes):
- Reactions with no subsystem: 107, 208
- Purine metabolism: 98, 135
- Pyrimidine metabolism: 82, 77
- Exchange and demand reactions: 47, 0
- Fatty acid biosynthesis: 40, 34
- Transport: 38, 0
- Arginine and proline metabolism: 37, 48
- Glycolysis / Gluconeogenesis: 35, 79
- Porphyrin and chlorophyll metabolism: 33, 42
- Cysteine and methionine metabolism: 33, 46
- Glycine, serine and threonine metabolism: 32, 42
- Ubiquinone and other terpenoid-quinone biosynthesis: 31, 44
- Fructose and mannose metabolism: 30, 72
- Galactose metabolism: 27, 45
- Phenylalanine metabolism: 26, 39
- Glycerophospholipid metabolism: 26, 35
- Pentose phosphate pathway: 25, 51
- Amino sugar and nucleotide sugar metabolism: 25, 32
- Pentose and glucuronate interconversions: 24, 37
- Alanine, aspartate and glutamate metabolism: 24, 43
- Phenylalanine, tyrosine and tryptophan biosynthesis: 23, 33
- Pyruvate metabolism: 21, 33
- Lipopolysaccharide biosynthesis: 20, 25
- Metabolism of xenobiotics by cytochrome P450: 20, 14
- Nicotinate and nicotinamide metabolism: 19, 32
- Fatty acid elongation: 19, 7
- Glyoxylate and dicarboxylate metabolism: 19, 43
- Starch and sucrose metabolism: 19, 40
- Propanoate metabolism: 17, 25
- Folate biosynthesis: 17, 21
- Valine, leucine and isoleucine biosynthesis: 17, 20
- Valine, leucine and isoleucine degradation: 16, 13
- Pantothenate and CoA biosynthesis: 15, 25
- Vitamin B6 metabolism: 15, 17
- Drug metabolism - other enzymes: 15, 14
- One carbon pool by folate: 14, 17
- Glutathione metabolism: 13, 19
- Citrate cycle (TCA cycle): 12, 30
- Benzoate degradation: 12, 13
- Methane metabolism: 12, 29
- Lysine biosynthesis: 11, 22
- Terpenoid backbone biosynthesis: 11, 11
- Histidine metabolism: 11, 14
- Fatty Acid Degradation: 10, 18
- Riboflavin metabolism: 10, 17
- Sulfur metabolism: 9, 27
- Aminobenzoate degradation: 9, 13
- Thiamine metabolism: 9, 12
- Chlorocyclohexane and chlorobenzene degradation: 9, 5
- Xylene degradation: 9, 4
- Limonene and pinene degradation: 8, 8
- Selenocompound metabolism: 8, 30
- Tryptophan metabolism: 8, 15
- Glycerolipid metabolism: 7, 14
- Biotin metabolism: 7, 11
- Tyrosine metabolism: 7, 15
- Ascorbate and aldarate metabolism: 7, 11
- Fluorobenzoate degradation: 7, 5
- Glucosinolate biosynthesis: 7, 2
- Butanoate metabolism: 7, 7
- Peptidoglycan biosynthesis: 6, 12
- Nitrogen metabolism: 6, 23
- Taurine and hypotaurine metabolism: 6, 11
- C5-Branched dibasic acid metabolism: 5, 10
- beta-Alanine metabolism: 5, 11
- Streptomycin biosynthesis: 5, 14
- Inositol phosphate metabolism: 5, 7
- Chloroalkane and chloroalkene degradation: 5, 10
- Carotenoid biosynthesis: 5, 1
- Geraniol degradation: 4, 4
- D-Glutamine and D-glutamate metabolism: 4, 9
- Toluene degradation: 4, 6
- Drug metabolism - cytochrome P450: 4, 14
- Nitrotoluene degradation: 4, 5
- Biosynthesis of unsaturated fatty acids: 3, 12
- Carbon fixation in photosynthetic organisms: 3, 8
- Monoterpenoid biosynthesis: 3, 1
- Sphingolipid metabolism: 3, 10
- fatty acid beta-oxidation II (peroxisome): 3, 6
- Lipoic acid metabolism: 3, 2
- Lysine degradation: 3, 4
- Cyanoamino acid metabolism: 3, 6
- phytyl diphosphate biosynthesis: 3, 3
- Phenylpropanoid biosynthesis: 3, 6
- Butirosin and neomycin biosynthesis: 3, 4
- alpha-Linolenic acid metabolism: 3, 2
- D-Alanine metabolism: 3, 7
- Ether lipid metabolism: 3, 2
- molybdenum cofactor biosynthesis: 2, 9
- Styrene degradation: 2, 3
- Caprolactam degradation: 2, 7
- Arachidonic acid metabolism: 2, 1
- Biosynthesis of siderophore group nonribosomal peptides: 2, 2
- Naphthalene degradation: 2, 8
- Steroid degradation: 2, 2
- pyruvate fermentation to acetate and lactate I: 1, 3
- superpathway of cytosolic glycolysis (plants), pyruvate dehydrogenase and TCA cycle: 1, 3
- cyanate degradation: 1, 4
- Biosynthesis of ansamycins: 1, 3
- Kdo transfer to lipid IVA III (Chlamydia): 1, 3
- glycerol degradation V: 1, 8
- lactose degradation II: 1, 2
- superpathway of (Kdo)2-lipid A biosynthesis: 1, 2
- citrate lyase activation: 1, 3
- Flavone and flavonol biosynthesis: 1, 2
- beta-alanine biosynthesis II: 1, 3
- enterobacterial common antigen biosynthesis: 1, 2
- polymyxin resistance: 1, 1
- Carbon fixation pathways in prokaryotes: 1, 1
- N-Glycan biosynthesis: 1, 1
- Steroid hormone biosynthesis: 1, 5
- superpathway of seleno-compound metabolism: 1, 2
- Retinol metabolism: 1, 6
- Penicillin and cephalosporin biosynthesis: 1, 1
- Phosphonate and phosphinate metabolism: 1, 1
- unsaturated, even numbered fatty acid beta-oxidation: 1, 1
- Ethylbenzene degradation: 1, 2
- trehalose degradation I (low osmolarity): 1, 3
- Biosynthesis of 12-, 14- and 16-membered macrolides: 1, 1
- Glycosphingolipid biosynthesis - ganglio series: 1, 1
- fructoselysine and psicoselysine degradation: 1, 2
- Biosynthesis of type II polyketide products: 1, 1
- ribose phosphorylation: 1, 1
- S-methyl-5'-thioadenosine degradation III: 1, 1
- type IV lipoteichoic acid biosynthesis (S. pneumoniae): 1, 0
- iron reduction and absorption: 1, 0
- L-lysine biosynthesis I: 1, 0
- nitrate reduction I (denitrification): 1, 0

Biomass reaction Biomass Reaction: 0.4 Protein biosynthesis + 0.15 RNA transcription + 0.05 DNA replication + 0.05 Lipid + 0.2 Cofactor Pool + 20 H2O + 20 ATP => Biomass + 20 ADP + 20 Phosphate